# Citrate cycle (TCA cycle) - Citrobacter sp. TBCP-5362
KEGG pathway ciq00020
Organism: Citrobacter sp. TBCP-5362 (Prokaryotes > Bacteria > Enterobacteria > Citrobacter)
Derived from the reference map by orthology, which does not show that the pathway is active here.
Only part of this genome's gene assignments is listed here.
Class: Metabolism > Carbohydrate metabolism

## Citrate cycle, second carbon oxidation, 2-oxoglutarate => oxaloacetate (module M00011, complete in this genome)
1) 2-Oxoglutarate + Enzyme N6-(lipoyl)lysine => [Dihydrolipoyllysine-residue succinyltransferase] S-succinyldihydrolipoyllysine. 2-Oxoglutarate + Thiamin diphosphate <=> 3-Carboxy-1-hydroxypropyl-ThPP + CO2 (R00621, EC 1.2.4.2). Catalysed by 2-oxoglutarate dehydrogenase E1 component: sucA (FD428_14805). Then: 3-Carboxy-1-hydroxypropyl-ThPP + Enzyme N6-(lipoyl)lysine <=> [Dihydrolipoyllysine-residue succinyltransferase] S-succinyldihydrolipoyllysine + Thiamin diphosphate (R03316, EC 1.2.4.2). Catalysed by 2-oxoglutarate dehydrogenase E1 component: sucA. Alternatively: 2-Oxoglutarate + Enzyme N6-(lipoyl)lysine <=> [Dihydrolipoyllysine-residue succinyltransferase] S-succinyldihydrolipoyllysine + CO2 (R01700, EC 1.2.4.2). Catalysed by 2-oxoglutarate dehydrogenase E1 component: sucA.
2) [Dihydrolipoyllysine-residue succinyltransferase] S-succinyldihydrolipoyllysine <=> Succinyl-CoA + Enzyme N6-(dihydrolipoyl)lysine. Succinyl-CoA + Enzyme N6-(dihydrolipoyl)lysine <=> CoA + [Dihydrolipoyllysine-residue succinyltransferase] S-succinyldihydrolipoyllysine (R02570, EC 2.3.1.61). Catalysed by 2-oxoglutarate dehydrogenase E2 component (dihydrolipoamide succinyltransferase): odhB (FD428_14800).
3) Enzyme N6-(dihydrolipoyl)lysine <=> Enzyme N6-(lipoyl)lysine. Enzyme N6-(dihydrolipoyl)lysine + NAD+ <=> Enzyme N6-(lipoyl)lysine + NADH + H+ (R07618, EC 1.8.1.4). Catalysed by dihydrolipoyl dehydrogenase: lpdA (FD428_17665).
4) Succinyl-CoA <=> Succinate. ATP + Succinate + CoA <=> ADP + Orthophosphate + Succinyl-CoA (R00405, EC 6.2.1.5). Catalysed by succinyl-CoA synthetase alpha subunit: sucD (FD428_14790); succinyl-CoA synthetase beta subunit: sucC (FD428_14795).
5) Succinate <=> Fumarate. Quinone + Succinate <=> Hydroquinone + Fumarate (R02164, EC 1.3.5.1). Catalysed by succinate dehydrogenase flavoprotein subunit: sdhA (FD428_14815); succinate dehydrogenase cytochrome b subunit: sdhC (FD428_14825); succinate dehydrogenase membrane anchor subunit: sdhD (FD428_14820); succinate dehydrogenase flavoprotein subunit: frdA (FD428_19300); succinate dehydrogenase subunit C: frdC (FD428_19310); succinate dehydrogenase subunit D: frdD (FD428_19315).
6) Fumarate <=> (S)-Malate. (S)-Malate <=> Fumarate + H2O (R01082, EC 4.2.1.2). Catalysed by fumarate hydratase D: fumD (FD428_11885); fumarate hydratase, class II: fumC (FD428_11550).
7) (S)-Malate => Oxaloacetate. (S)-Malate + NAD+ <=> Oxaloacetate + NADH + H+ (R00342, EC 1.1.1.37). Catalysed by malate dehydrogenase: mdh (FD428_02395). Alternatively: (S)-Malate + Quinone <=> Oxaloacetate + Hydroquinone (R00361, EC 1.1.5.4). Catalysed by malate dehydrogenase (quinone): mqo (FD428_07300).

## Pyruvate oxidation, pyruvate => acetyl-CoA (module M00307, complete in this genome)
1) Pyruvate + Thiamin diphosphate => 2-(alpha-Hydroxyethyl)thiamine diphosphate. Pyruvate + Thiamin diphosphate <=> 2-(alpha-Hydroxyethyl)thiamine diphosphate + CO2 (R00014, EC 1.2.4.1). Catalysed by pyruvate dehydrogenase E1 component: aceE (FD428_17675).
2) 2-(alpha-Hydroxyethyl)thiamine diphosphate + Enzyme N6-(lipoyl)lysine <=> [Dihydrolipoyllysine-residue acetyltransferase] S-acetyldihydrolipoyllysine + Thiamin diphosphate (R03270, EC 1.2.4.1). Catalysed by pyruvate dehydrogenase E1 component: aceE.
3) [Dihydrolipoyllysine-residue acetyltransferase] S-acetyldihydrolipoyllysine <=> Acetyl-CoA + Enzyme N6-(dihydrolipoyl)lysine. Acetyl-CoA + Enzyme N6-(dihydrolipoyl)lysine <=> CoA + [Dihydrolipoyllysine-residue acetyltransferase] S-acetyldihydrolipoyllysine (R02569, EC 2.3.1.12). Catalysed by pyruvate dehydrogenase E2 component (dihydrolipoyllysine-residue acetyltransferase): aceF (FD428_17670).
Alternative to steps 1-3: Pyruvate => Acetyl-CoA. Pyruvate + CoA + NAD+ <=> Acetyl-CoA + CO2 + NADH + H+ (R00209, EC 1.2.1.104). Catalysed by pyruvate dehydrogenase E1 component: aceE; dihydrolipoyl dehydrogenase: lpdA; pyruvate dehydrogenase E2 component (dihydrolipoyllysine-residue acetyltransferase): aceF. Alternatively: 2 Reduced ferredoxin + Acetyl-CoA + CO2 + 2 H+ <=> 2 Oxidized ferredoxin + Pyruvate + CoA (R01196, EC 1.2.7.1). Catalysed by pyruvate-ferredoxin/flavodoxin oxidoreductase: nifJ (FD428_10705). Alternatively: Pyruvate + CoA + Oxidized flavodoxin <=> Acetyl-CoA + CO2 + Reduced flavodoxin (R10866, EC 1.2.8.1). Catalysed by pyruvate-ferredoxin/flavodoxin oxidoreductase: nifJ.
4) Enzyme N6-(dihydrolipoyl)lysine <=> Enzyme N6-(lipoyl)lysine. Reaction R07618 (lpdA), as in step 3 of module M00011.

## Citrate cycle, first carbon oxidation, oxaloacetate => 2-oxoglutarate (module M00010, complete in this genome)
1) Oxaloacetate + Acetyl-CoA <=> Citrate. Citrate + CoA <=> Acetyl-CoA + H2O + Oxaloacetate (R00351, EC 2.3.3.5). Catalysed by 2-methylcitrate synthase: prpC (FD428_16550).
2) Citrate <=> Isocitrate. Citrate <=> cis-Aconitate + H2O (R01325, EC 4.2.1.3). Catalysed by aconitate hydratase 2 / 2-methylisocitrate dehydratase: acnB (FD428_17650); aconitate hydratase A / 2-methylisocitrate dehydratase: acnA (FD428_10385). Then: Isocitrate <=> cis-Aconitate + H2O (R01900, EC 4.2.1.3). Catalysed by aconitate hydratase 2 / 2-methylisocitrate dehydratase: acnB; aconitate hydratase A / 2-methylisocitrate dehydratase: acnA. Alternatively: Citrate <=> Isocitrate (R01324, EC 4.2.1.3). Catalysed by aconitate hydratase 2 / 2-methylisocitrate dehydratase: acnB; aconitate hydratase A / 2-methylisocitrate dehydratase: acnA.
3) Isocitrate => 2-Oxoglutarate. Reaction R01899 then R00268 or R00267 or R00709.

## Further reactions
Oxaloacetate => Phosphoenolpyruvate. ATP + Oxaloacetate <=> ADP + Phosphoenolpyruvate + CO2 (R00341, EC 4.1.1.49). Catalysed by phosphoenolpyruvate carboxykinase (ATP): pckA (FD428_01590).

## Modules complete in this genome
Citrate cycle, first carbon oxidation, oxaloacetate => 2-oxoglutarate (M00010)
Citrate cycle, second carbon oxidation, 2-oxoglutarate => oxaloacetate (M00011)
Gluconeogenesis, oxaloacetate => fructose-6P (M00003)
Pyruvate oxidation, pyruvate => acetyl-CoA (M00307)
Methylcitrate cycle (M00982)
